One subsystem of iKS1119 (Aruldoss-Immanuel/Community_model), a genome-scale metabolic model of Bacteroides thetaiotaomicron VPI-5482: 4 reactions and 4 genes.
The model file names no subsystems; reactions are grouped by the subsystem or pathway that their identifiers have in BiGG, VMH, KEGG or MetaCyc, so a group may be only a fragment of its pathway.

reaction | equation | compartment | EC | gene rule | PMID
2-dehydro-3-deoxy-phosphogluconate aldolase | 4-Hydroxy-2-oxoglutarate ⇌ Glyoxylate + pyruvate | cytosol | 4.1.3.16, 4.1.3.42 | BT_0489 | -
glycine synthase | Glycine + "5,6,7,8-Tetrahydrofolate" + NAD+ → "5,10-Methylenetetrahydrofolate" + Ammonia + CO2 + NADH + H+ | cytosol | - | BT_4584 | - Closed in the default model.
Glycolaldehyde dehydrogenase | Glycolaldehyde + H2O + NAD+ → Glycolate + 2 H+ + NADH | cytosol | - | BT_0409 | - Closed in the default model.
Glycolate:NAD+ oxidoreductase | Glycolate + NAD+ → Glyoxylate + NADH + H+ | cytosol | - | BT_1207 | - Closed in the default model.

Subsystem: Glyoxylate and dicarboxylate metabolism